Pathway: Alanine, aspartate and glutamate metabolism - Mucilaginibacter sp. KACC 22773
KEGG pathway muk00250
Organism: Mucilaginibacter sp. KACC 22773 (Prokaryotes > Bacteria > Bacteroidota > Mucilaginibacter)
Derived from the reference map by orthology, which does not show that the pathway is active here.
Only part of this genome's gene assignments is listed here.
Class: Metabolism > Amino acid metabolism

Reactions
- L-Glutamine => Ammonia + L-Glutamate. L-Glutamine + H2O <=> L-Glutamate + Ammonia (R00256, EC 6.3.5.5). Catalysed by carbamoyl-phosphate synthase large subunit: carB (PQ469_28060); carbamoyl-phosphate synthase small subunit: carA (PQ469_21580).
- L-Glutamine => Carbamoyl phosphate. 2 ATP + L-Glutamine + HCO3- + H2O <=> 2 ADP + Orthophosphate + L-Glutamate + Carbamoyl phosphate (R00575, EC 6.3.5.5). Catalysed by carbamoyl-phosphate synthase large subunit: carB; carbamoyl-phosphate synthase small subunit: carA.
- L-Glutamine => D-Glucosamine 6-phosphate. L-Glutamine + D-Fructose 6-phosphate <=> L-Glutamate + D-Glucosamine 6-phosphate (R00768, EC 2.6.1.16). Catalysed by glutamine---fructose-6-phosphate transaminase (isomerizing): glmS (PQ469_17510).
- L-Aspartate => N-(L-Arginino)succinate. ATP + L-Citrulline + L-Aspartate <=> AMP + Diphosphate + N-(L-Arginino)succinate (R01954, EC 6.3.4.5). Catalysed by argininosuccinate synthase: argG (PQ469_10430).
